One subsystem of model.sbml (mishakula-group/BioEMMA_article), a genome-scale metabolic model of an organism or community that the file does not name: 5 reactions and 3 genes.
The model file names no subsystems; reactions are grouped by the subsystem or pathway that their identifiers have in BiGG, VMH, KEGG or MetaCyc, so a group may be only a fragment of its pathway.

reaction | equation | compartment | EC | gene rule | PMID
rxn03724 | Ethylenzene => 2 H+ + Styrene | cytosol | 1.14.12.12 | ebt:EBL_c34260 | -
rxn11656 | NADH + O2 + H+ + Ethylenzene => H2O + NAD + (S)-1-Phenylethanol | cytosol | 1.14.12.12 | ebt:EBL_c34260 | -
rxn11657 | NADH + O2 + H+ + (S)-1-Phenylethanol => 2 H2O + NAD + Acetophenone | cytosol | 1.14.12.12 | ebt:EBL_c34260 | -
rxn03727 | O2 + 2 Acetophenone => 2 2-Hydroxyacetophenone | cytosol | 1.14.12.12 | ebt:EBL_c34260 | -
R05506 | CoA + Benzoyl acetyl-CoA <=> Acetyl-CoA + Benzoyl-CoA | cytosol | 2.3.1.-, 2.3.1.16 | eco:b2342 or eco:b3845 | -

Subsystem: Ethylbenzene degradation